1382922.3 (emmamglass/PATHGENN): Selenocompound metabolism
Organism: Helicobacter pylori oki128
6 reactions and 13 genes.
The model file names no subsystems; reactions are grouped by the subsystem or pathway that their identifiers have in BiGG, VMH, KEGG or MetaCyc, so a group may be only a fragment of its pathway.
Identifiers like mhad:B586_16720 are KEGG genes, often of other species, which seem to stand in for this genome's matching genes.

- 3 NADPH + 4 H+ + Selenite <-> 3 H2O + 3 NADP + Selenide in the cytosol. Hydrogen selenide:NADP+ oxidoreductase (EC 1.8.1.-, 1.8.1.9), encoded by mhad:B586_16720 or hpyd:HPOKI128_05525 or hpyd:HPOKI128_03965 or tsh:Tsac_0928.
- Methylselenic acid + 2 NADPH + 3 H+ <-> Methaneselenol + 2 H2O + 2 NADP in the cytosol. methaneselenol:NADP+ oxidoreductase (EC 1.8.1.9), encoded by mhad:B586_16720 or hpyd:HPOKI128_05525 or hpyd:HPOKI128_03965 or tsh:Tsac_0928.
- Selenate + ATP <-> PPi + Adenylylselenate in the cytosol. ATP:selenate adenylyltransferase (EC 2.7.7.4), encoded by pmob:HG718_01310 or fla:SY85_11130 or ccoi:YSU_00810 or ahu:A6A40_03165 or brk:CWS35_01960 or bra:BRADO1063.
- Selenocystathionine + H2O <-> Selenohomocysteine + NH3 + Pyruvate in the cytosol. Selenocystathionine L-homocysteine-lyase (deaminating) (EC 4.4.1.8), encoded by hpyd:HPOKI128_00615.
- 5-Methyltetrahydropteroyltri-L-glutamate + Selenohomocysteine <-> Tetrahydropteroyltri-L-glutamate + Selenomethionine in the cytosol. 5-methyltetrahydropteroyltri-L-glutamate:L-selenohomocysteine Se-methyltransferase (EC 2.1.1.13, 2.1.1.14), encoded by daa:AKL17_2636.
- Selenophosphate + L-Seryl-tRNA(Sec) <-> L-Selenocysteinyl-tRNA(Sec) + Phosphate + 2 H+ in the cytosol. Selenocysteine synthase (EC 2.9.1.1), encoded by hpyd:HPOKI128_06420.